Pyrimidine catabolism in Pseudomonas aeruginosa NCMG1179
Subsystem of AGORA2 Pseudomonas aeruginosa NCMG1179, a genome-scale metabolic model of Pseudomonas aeruginosa NCMG1179, version 2.01. It holds 18 reactions and 18 genes.
Reactions are grouped by the subsystem they have in other AGORA2 strains.

1. ATP:2-deoxy-5-hydroxymethylcytidine-5-diphosphate phosphotransferase
   2-Deoxy-5-hydroxymethylcytidine-5-diphosphate + ATP <=> 2-Deoxy-5-hydroxymethylcytidine-5-triphosphate + ADP  (cytoplasm)
   Genes: WP_003092811.1

2. Cytosine Deaminase, EC 3.5.4.1
   cytosine + Water + proton => Ammonium + uracil  (cytoplasm)
   Genes: NCGM1179_RS22215 or WP_003160901.1
   Rhea 20608; KEGG R00974; MetaNetX MNXR96927

3. Dihydropyrimidinase (5, 6-Dihydrouracil), EC 3.5.2.2
   5,6-dihydrouracil + Water => N-carbamoyl-beta-alaninate + proton  (cytoplasm)
   Genes: NCGM1179_RS22195 or NCGM1179_RS01105 or NCGM1179_RS24920
   Rhea 16124; KEGG R02269; MetaNetX MNXR97432

4. B-Ureidopropionase, EC 3.5.1.6
   N-carbamoyl-beta-alaninate + Water + 2 proton => beta-alanine + Carbon dioxide + Ammonium  (cytoplasm)
   Genes: NCGM1179_RS22180
   KEGG R00905; MetaNetX MNXR96347

5. Dihydropyrimidinase (Dihydrothymine), EC 3.5.2.2
   5,6-dihydrothymine + Water => 3-Ureidoisobutyrate + proton  (cytoplasm)
   Genes: NCGM1179_RS22195 or NCGM1179_RS24920 or NCGM1179_RS01105
   MetaNetX MNXR97433

6. Beta-Ureidopropionase (D-3-Amino-Isobutanoate Forming)
   3-Ureidoisobutyrate + Water + 2 proton => D-3-Amino-isobutanoate + Carbon dioxide + Ammonium  (cytoplasm)
   Genes: NCGM1179_RS22180
   MetaNetX MNXR96346

7. Dihydrothymin Dehydrogenase (NADP), EC 1.3.1.2
   5,6-dihydrothymine + Nicotinamide adenine dinucleotide phosphate <=> proton + Nicotinamide adenine dinucleotide phosphate - reduced + Thymine  (cytoplasm)
   Genes: NCGM1179_RS22205
   MetaNetX MNXR97815

8. dihydrouracil dehydrogenase (NADP) irreversible
   5,6-dihydrouracil + Nicotinamide adenine dinucleotide phosphate => proton + Nicotinamide adenine dinucleotide phosphate - reduced + uracil  (cytoplasm)
   Genes: NCGM1179_RS22205

9. DUTP Diphosphatase, EC 3.6.1.-, 3.6.1.23, 3.6.1.9
   dUTP + Water => dUMP + proton + Diphosphate  (cytoplasm)
   Genes: NCGM1179_RS25915 or WP_003098293.1 or NCGM1179_RS12235 or WP_003113476.1
   Rhea 10251; KEGG R02100; MetaNetX MNXR97822

10. 5-Nucleotidase (dUMP), EC 3.1.3.5, 3.1.3.89
   dUMP + Water => Deoxyuridine + hydrogenphosphate  (cytoplasm)
   Genes: WP_003106611.1 or NCGM1179_RS03915
   Rhea 29358; KEGG R02102; MetaNetX MNXR102028

11. 5-Methylcytosine aminohydrolase, EC 3.5.4.1
   5-Methylcytosine + Water + proton => Ammonium + Thymine  (cytoplasm)
   Genes: NCGM1179_RS22215 or WP_003160901.1
   MetaNetX MNXR83288

12. 5-Nucleotidase (dCMP), EC 3.1.3.5, 3.1.3.89
   dCMP + Water => Deoxycytidine + hydrogenphosphate  (cytoplasm)
   Genes: WP_003106611.1
   Rhea 29366; KEGG R01664; MetaNetX MNXR102033

13. Deoxycytidine Deaminase, EC 3.5.4.5
   Deoxycytidine + Water + proton => Deoxyuridine + Ammonium  (cytoplasm)
   Genes: NCGM1179_RS11395
   Rhea 13436; KEGG R02485; MetaNetX MNXR97207

14. 5-Nucleotidase (CMP), EC 3.1.3.5, 3.1.3.91
   CMP + Water => Cytidine + hydrogenphosphate  (cytoplasm)
   Genes: WP_003106611.1
   Rhea 29370; KEGG R00511; MetaNetX MNXR102034

15. Cytidine Deaminase, EC 3.5.4.5
   Cytidine + Water + proton => Ammonium + Uridine  (cytoplasm)
   Genes: NCGM1179_RS11395
   Rhea 16072; KEGG R01878; MetaNetX MNXR97039

16. 5-Nucleotidase (dTMP), EC 3.1.3.35, 3.1.3.5, 3.1.3.89
   dTMP + Water => hydrogenphosphate + Thymidine  (cytoplasm)
   Genes: WP_003106611.1
   Rhea 11083; KEGG R01569; MetaNetX MNXR102035

17. P1,P4-Bis(5-nucleosyl)-tetraphosphate nucleotidohydrolase, EC 3.6.1.17
   Water + P1,P4-Bis(5-uridyl) tetraphosphate; UppppU <=> 2 proton + UMP + UTP  (cytoplasm)
   Genes: NCGM1179_RS21175 or NCGM1179_RS08875 or NCGM1179_RS19840
   MetaNetX MNXR73713

18. 5-Nucleotidase (UMP), EC 3.1.3.5
   Water + UMP => hydrogenphosphate + Uridine  (cytoplasm)
   Genes: WP_003106611.1
   Rhea 29362; KEGG R00963; MetaNetX MNXR102032

Genes: WP_003092811.1, NCGM1179_RS22180, NCGM1179_RS22215, WP_003160901.1, NCGM1179_RS11395, NCGM1179_RS22195, NCGM1179_RS01105, NCGM1179_RS24920, NCGM1179_RS22205, NCGM1179_RS25915, WP_003098293.1, NCGM1179_RS12235, WP_003113476.1, WP_003106611.1, NCGM1179_RS03915, NCGM1179_RS21175, NCGM1179_RS08875, NCGM1179_RS19840